bin29_SPAdes_re-assembly_contigs.fa_assembly.RAST.mdl (vicru93/Community-scale-metabolic-modelling-in-AD), a genome-scale metabolic model of an organism or community that the file does not name: subsystems with one or two reactions
The model file names no subsystems; reactions are grouped by the subsystem or pathway that their identifiers have in BiGG, VMH, KEGG or MetaCyc, so a group may be only a fragment of its pathway.

- H2O + gly-asp-L <-> Glycine + L-Aspartate in the cytosol. aminopeptidase (EC 3.4.13.18), encoded by (bin29_SPAdes_re-assembly_contigs.fa_assembly.RAST.CDS.135 and bin29_SPAdes_re-assembly_contigs.fa_assembly.RAST.CDS.135_mRNA) or (bin29_SPAdes_re-assembly_contigs.fa_assembly.RAST.CDS.1383 and bin29_SPAdes_re-assembly_contigs.fa_assembly.RAST.CDS.1383_mRNA).
- H2O + gly-glu-L <-> L-Glutamate + Glycine in the cytosol. methionyl aminopeptidase, encoded by (bin29_SPAdes_re-assembly_contigs.fa_assembly.RAST.CDS.135 and bin29_SPAdes_re-assembly_contigs.fa_assembly.RAST.CDS.135_mRNA) or (bin29_SPAdes_re-assembly_contigs.fa_assembly.RAST.CDS.1383 and bin29_SPAdes_re-assembly_contigs.fa_assembly.RAST.CDS.1383_mRNA).
Subsystem: Amino Acid Metabolism

- H2O + 2 NAD + UDP-glucose <-> 2 NADH + 3 H+ + UDPglucuronate in the cytosol. UDP-glucose:NAD+ 6-oxidoreductase (EC 1.1.1.22), encoded by bin29_SPAdes_re-assembly_contigs.fa_assembly.RAST.CDS.489 and bin29_SPAdes_re-assembly_contigs.fa_assembly.RAST.CDS.489_mRNA.
- Xylose <-> D-Lyxulose in the cytosol. D-xylose aldose-ketose-isomerase (EC 5.3.1.5), encoded by bin29_SPAdes_re-assembly_contigs.fa_assembly.RAST.CDS.569.
Subsystem: Pentose and glucuronate interconversions

- Glycerol-3-phosphate + Ubiquinone-8 -> Glycerone-phosphate + Ubiquinol-8 in the cytosol. sn-glycerol 3-phosphate:ubiquinone-8 oxidoreductase (EC 1.1.5.3, 1.1.99.5), encoded by bin29_SPAdes_re-assembly_contigs.fa_assembly.RAST.CDS.427 and bin29_SPAdes_re-assembly_contigs.fa_assembly.RAST.CDS.427_mRNA.
- Glycerol-3-phosphate + 2-Demethylmenaquinone 8 -> Glycerone-phosphate + 2-Demethylmenaquinol 8 in the cytosol. anaerobic glycerol-3-phosphate dehydrogenase (EC 1.1.5.3, 1.1.99.5), encoded by bin29_SPAdes_re-assembly_contigs.fa_assembly.RAST.CDS.427 and bin29_SPAdes_re-assembly_contigs.fa_assembly.RAST.CDS.427_mRNA.
Subsystem: glycerol-3-phosphate to cytochrome bo oxidase electron transfer

- H2O + PPi -> 2 Phosphate + H+ in the cytosol. diphosphate phosphohydrolase (EC 3.6.1.1), encoded by bin29_SPAdes_re-assembly_contigs.fa_assembly.RAST.CDS.1942_mRNA and bin29_SPAdes_re-assembly_contigs.fa_assembly.RAST.CDS.1942.
Subsystem: (aminomethyl)phosphonate degradation

- ATP + Acetate <-> ADP + Acetylphosphate in the cytosol. ATP:acetate phosphotransferase (EC 2.7.2.1, 2.7.2.15), encoded by bin29_SPAdes_re-assembly_contigs.fa_assembly.RAST.CDS.13_mRNA and bin29_SPAdes_re-assembly_contigs.fa_assembly.RAST.CDS.13.
Subsystem: Taurine and hypotaurine metabolism

- NAD + CoA + Acetaldehyde <-> NADH + Acetyl-CoA + H+ in the cytosol. acetaldehyde:NAD+ oxidoreductase (CoA-acetylating) (EC 1.2.1.10), encoded by (bin29_SPAdes_re-assembly_contigs.fa_assembly.RAST.CDS.47 and bin29_SPAdes_re-assembly_contigs.fa_assembly.RAST.CDS.71) or (bin29_SPAdes_re-assembly_contigs.fa_assembly.RAST.CDS.174_mRNA and bin29_SPAdes_re-assembly_contigs.fa_assembly.RAST.CDS.71 and bin29_SPAdes_re-assembly_contigs.fa_assembly.RAST.CDS.174).
- 2-Oxoglutarate + L-Phenylalanine <-> L-Glutamate + Phenylpyruvate in the cytosol. L-Phenylalanine:2-oxoglutarate aminotransferase (EC 2.6.1.1, 2.6.1.58, 2.6.1.5, 2.6.1.9, 2.6.1.57), encoded by bin29_SPAdes_re-assembly_contigs.fa_assembly.RAST.CDS.1280_mRNA and bin29_SPAdes_re-assembly_contigs.fa_assembly.RAST.CDS.1280.
Subsystem: Phenylalanine metabolism

- Pyruvate + L-Aspartate4-semialdehyde -> 2 H2O + H+ + Dihydrodipicolinate in the cytosol. L-Aspartate-4-semialdehyde hydro-lyase (adding pyruvate and cyclizing) (EC 4.2.1.52), encoded by bin29_SPAdes_re-assembly_contigs.fa_assembly.RAST.CDS.232 and bin29_SPAdes_re-assembly_contigs.fa_assembly.RAST.CDS.232_mRNA.
Subsystem: L-lysine biosynthesis I

- ATP + Riboflavin <-> ADP + FMN + H+ in the cytosol. ATP:riboflavin 5'-phosphotransferase (EC 2.7.1.26), encoded by bin29_SPAdes_re-assembly_contigs.fa_assembly.RAST.CDS.754.
- ATP + FMN -> PPi + FAD in the cytosol. ATP:FMN adenylyltransferase (EC 2.7.7.2), encoded by bin29_SPAdes_re-assembly_contigs.fa_assembly.RAST.CDS.754.
Subsystem: Riboflavin metabolism

- Sedoheptulose 1,7-bisphosphate <-> Glycerone-phosphate + D-Erythrose4-phosphate in the cytosol. Sedoheptulose 1,7-bisphosphate D-glyceraldehyde-3-phosphate-lyase (EC 4.1.2.13, 4.1.2.-), encoded by bin29_SPAdes_re-assembly_contigs.fa_assembly.RAST.CDS.880_mRNA and bin29_SPAdes_re-assembly_contigs.fa_assembly.RAST.CDS.880.
- D-fructose-6-phosphate + Glyceraldehyde3-phosphate <-> D-Xylulose5-phosphate + D-Erythrose4-phosphate in the cytosol. D-Fructose 6-phosphate:D-glyceraldehyde-3-phosphate glycolaldehyde transferase (EC 2.2.1.1), encoded by (bin29_SPAdes_re-assembly_contigs.fa_assembly.RAST.CDS.1242_mRNA and bin29_SPAdes_re-assembly_contigs.fa_assembly.RAST.CDS.1242) or (bin29_SPAdes_re-assembly_contigs.fa_assembly.RAST.CDS.999 and bin29_SPAdes_re-assembly_contigs.fa_assembly.RAST.CDS.999_mRNA) or (bin29_SPAdes_re-assembly_contigs.fa_assembly.RAST.CDS.1000_mRNA and bin29_SPAdes_re-assembly_contigs.fa_assembly.RAST.CDS.1000).
Subsystem: Carbon fixation in photosynthetic organisms

- ATP + NH3 + Undecaprenyl-diphospho-N-acetylmuramoyl-(N-acetylglucosamine)-L-alanyl-D-glutamyl-L-lysyl-D-alanyl-D-alanine -> ADP + Phosphate + H+ + Undecaprenyl-diphospho-N-acetylmuramoyl-(N-acetylglucosamine)-L-alanyl-D-glutaminyl-L-lysyl-D-alanyl-D-alanine in the cytosol. Undecaprenyl-diphospho-N-acetylmuramoyl-(N-acetylglucosamine)- (EC 6.3.1.2), encoded by bin29_SPAdes_re-assembly_contigs.fa_assembly.RAST.CDS.607_mRNA and bin29_SPAdes_re-assembly_contigs.fa_assembly.RAST.CDS.796_mRNA and bin29_SPAdes_re-assembly_contigs.fa_assembly.RAST.CDS.607 and bin29_SPAdes_re-assembly_contigs.fa_assembly.RAST.CDS.796.
Subsystem: Peptidoglycan Metabolism

- H+ + dATP + GMP <-> GDP + dADP in the cytosol. guanylate kinase (GMP:dATP), encoded by bin29_SPAdes_re-assembly_contigs.fa_assembly.RAST.CDS.1559 and bin29_SPAdes_re-assembly_contigs.fa_assembly.RAST.CDS.1559_mRNA.
Subsystem: Purine and Pyrimidine Biosynthesis

- ATP + Lipoate -> PPi + Lipoyl-AMP in the cytosol. ATP:lipoate adenylyltransferase (EC 2.7.7.63), encoded by bin29_SPAdes_re-assembly_contigs.fa_assembly.RAST.CDS.1292 and bin29_SPAdes_re-assembly_contigs.fa_assembly.RAST.CDS.1292_mRNA.
- ATP + (R)-Lipoic acid -> PPi + Lipoyl-AMP in the cytosol. ATP:lipoate adenylyltransferase (EC 2.7.7.63), encoded by bin29_SPAdes_re-assembly_contigs.fa_assembly.RAST.CDS.1292 and bin29_SPAdes_re-assembly_contigs.fa_assembly.RAST.CDS.1292_mRNA.
Subsystem: Lipoic acid metabolism

- ATP + BIOT -> PPi + Biotinyl-5-AMP in the cytosol. Biotin:CoA ligase (AMP-forming) (EC 6.3.4.11, 6.3.4.10, 6.3.4.9, 6.3.4.15, 6.2.1.11), encoded by bin29_SPAdes_re-assembly_contigs.fa_assembly.RAST.CDS.1148.
- Biotinyl-5-AMP + Apo-[carboxylase] <-> AMP + H+ + Holo-[carboxylase] in the cytosol. Biotinyl-5'-AMP:apo-[carboxylase] ligase (AMP-forming) (EC 6.3.4.11, 6.3.4.10, 6.3.4.9, 6.3.4.15), encoded by bin29_SPAdes_re-assembly_contigs.fa_assembly.RAST.CDS.1148.
Subsystem: Biotin metabolism

- O2 + H2O2 -> 2 H+ + 2 O2- in the cytosol. Superoxide:superoxide oxidoreductase (EC 1.15.1.1), encoded by bin29_SPAdes_re-assembly_contigs.fa_assembly.RAST.CDS.2012_mRNA and bin29_SPAdes_re-assembly_contigs.fa_assembly.RAST.CDS.1995_mRNA and bin29_SPAdes_re-assembly_contigs.fa_assembly.RAST.CDS.1995 and bin29_SPAdes_re-assembly_contigs.fa_assembly.RAST.CDS.2012.
Subsystem: superoxide radicals degradation

- H2O + UDP-N-acetylmuramoyl-L-alanyl-D-gamma-glutamyl-meso-2,6-diaminopimelate-D-alanine <-> D-Alanine + UDP-N-acetylmuramoyl-L-alanyl-D-gamma-glutamyl-meso-2-6-diaminopimelate in the cytosol. UDP-N-acetylmuramoyl-L-alanyl-D-gamma-glutamyl-meso-2,6-diaminopimelate-D-alanine L,D-carboxypeptidase, encoded by bin29_SPAdes_re-assembly_contigs.fa_assembly.RAST.CDS.90_mRNA and bin29_SPAdes_re-assembly_contigs.fa_assembly.RAST.CDS.90.
Subsystem: Murein Recycling

- NADH [cytosol] + 4.5 H+ [cytosol] + Ubiquinone-8 [cytosol] -> NAD [cytosol] + 3.5 H+ [extracellular space] + Ubiquinol-8 [cytosol]. NADH dehydrogenase (ubiquinone-8 & 3.5 protons) (EC 1.6.5.3), encoded by bin29_SPAdes_re-assembly_contigs.fa_assembly.RAST.CDS.1222 and bin29_SPAdes_re-assembly_contigs.fa_assembly.RAST.CDS.888_mRNA and bin29_SPAdes_re-assembly_contigs.fa_assembly.RAST.CDS.157 and bin29_SPAdes_re-assembly_contigs.fa_assembly.RAST.CDS.2092 and bin29_SPAdes_re-assembly_contigs.fa_assembly.RAST.CDS.2091_mRNA and bin29_SPAdes_re-assembly_contigs.fa_assembly.RAST.CDS.152_mRNA and bin29_SPAdes_re-assembly_contigs.fa_assembly.RAST.CDS.159_mRNA and bin29_SPAdes_re-assembly_contigs.fa_assembly.RAST.CDS.154 and bin29_SPAdes_re-assembly_contigs.fa_assembly.RAST.CDS.158 and bin29_SPAdes_re-assembly_contigs.fa_assembly.RAST.CDS.887_mRNA and bin29_SPAdes_re-assembly_contigs.fa_assembly.RAST.CDS.2090_mRNA and bin29_SPAdes_re-assembly_contigs.fa_assembly.RAST.CDS.156_mRNA and bin29_SPAdes_re-assembly_contigs.fa_assembly.RAST.CDS.887 and bin29_SPAdes_re-assembly_contigs.fa_assembly.RAST.CDS.1209_mRNA and bin29_SPAdes_re-assembly_contigs.fa_assembly.RAST.CDS.152 and bin29_SPAdes_re-assembly_contigs.fa_assembly.RAST.CDS.155 and bin29_SPAdes_re-assembly_contigs.fa_assembly.RAST.CDS.159 and bin29_SPAdes_re-assembly_contigs.fa_assembly.RAST.CDS.1179_mRNA and bin29_SPAdes_re-assembly_contigs.fa_assembly.RAST.CDS.153 and bin29_SPAdes_re-assembly_contigs.fa_assembly.RAST.CDS.1209 and bin29_SPAdes_re-assembly_contigs.fa_assembly.RAST.CDS.158_mRNA and bin29_SPAdes_re-assembly_contigs.fa_assembly.RAST.CDS.1222_mRNA and bin29_SPAdes_re-assembly_contigs.fa_assembly.RAST.CDS.154_mRNA and bin29_SPAdes_re-assembly_contigs.fa_assembly.RAST.CDS.2091 and bin29_SPAdes_re-assembly_contigs.fa_assembly.RAST.CDS.157_mRNA and bin29_SPAdes_re-assembly_contigs.fa_assembly.RAST.CDS.1179 and bin29_SPAdes_re-assembly_contigs.fa_assembly.RAST.CDS.888 and bin29_SPAdes_re-assembly_contigs.fa_assembly.RAST.CDS.156 and bin29_SPAdes_re-assembly_contigs.fa_assembly.RAST.CDS.2090 and bin29_SPAdes_re-assembly_contigs.fa_assembly.RAST.CDS.153_mRNA and bin29_SPAdes_re-assembly_contigs.fa_assembly.RAST.CDS.155_mRNA and bin29_SPAdes_re-assembly_contigs.fa_assembly.RAST.CDS.2092_mRNA.
Subsystem: Oxidoreduction of electron transfer metabolites

- 2 H2O + O2 -> 2 H2O2 in the cytosol. hydrogen-peroxide:hydrogen-peroxide oxidoreductase (EC 1.11.1.21, 1.11.1.6), encoded by bin29_SPAdes_re-assembly_contigs.fa_assembly.RAST.CDS.97_mRNA and bin29_SPAdes_re-assembly_contigs.fa_assembly.RAST.CDS.97.
Subsystem: Glyoxylate and dicarboxylate metabolism

- Isopentenyldiphosphate + Farnesyldiphosphate -> PPi + H+ + trans,trans,cis-Geranylgeranyl diphosphate in the cytosol. Farnesyl diphosphate:Isopentenyl diphosphate farnesyl cistransferase (EC 2.5.1.-), encoded by bin29_SPAdes_re-assembly_contigs.fa_assembly.RAST.CDS.2045_mRNA and bin29_SPAdes_re-assembly_contigs.fa_assembly.RAST.CDS.2045.
Subsystem: rubber biosynthesis

- H2O + Cys-Gly <-> Glycine + L-Cysteine in the cytosol. L-cysteinylglycine dipeptidase (EC 3.4.11.1, 3.4.11.23, 3.4.13.18, 3.4.11.2, 3.4.13.-), encoded by (bin29_SPAdes_re-assembly_contigs.fa_assembly.RAST.CDS.1383 and bin29_SPAdes_re-assembly_contigs.fa_assembly.RAST.CDS.1383_mRNA) or (bin29_SPAdes_re-assembly_contigs.fa_assembly.RAST.CDS.695 and bin29_SPAdes_re-assembly_contigs.fa_assembly.RAST.CDS.695_mRNA).
Subsystem: Glutathione metabolism

- H+ + Fumarate + Acetoacetate <-> H2O + Fumarylacetoacetate in the cytosol. 4-fumarylacetoacetate fumarylhydrolase (EC 3.7.1.2), encoded by bin29_SPAdes_re-assembly_contigs.fa_assembly.RAST.CDS.1636 and bin29_SPAdes_re-assembly_contigs.fa_assembly.RAST.CDS.1636_mRNA.
Subsystem: Tyrosine metabolism

- L-Alanine <-> D-Alanine in the cytosol. alanine racemase (EC 5.1.1.1), encoded by bin29_SPAdes_re-assembly_contigs.fa_assembly.RAST.CDS.1502 and bin29_SPAdes_re-assembly_contigs.fa_assembly.RAST.CDS.1502_mRNA.
- ATP + 2 D-Alanine -> ADP + Phosphate + H+ + Ala-Ala in the cytosol. D-AlanineD-Alanine ligase (ADP-forming) (EC 6.3.2.4), encoded by bin29_SPAdes_re-assembly_contigs.fa_assembly.RAST.CDS.1952_mRNA and bin29_SPAdes_re-assembly_contigs.fa_assembly.RAST.CDS.2096_mRNA and bin29_SPAdes_re-assembly_contigs.fa_assembly.RAST.CDS.2096 and bin29_SPAdes_re-assembly_contigs.fa_assembly.RAST.CDS.1952.
Subsystem: D-Alanine metabolism

- ATP + CoA + Acetoacetate -> PPi + AMP + H+ + Acetoacetyl-CoA in the cytosol. Acetoacetate:CoA ligase (AMP-forming) (EC 6.2.1.16), encoded by bin29_SPAdes_re-assembly_contigs.fa_assembly.RAST.CDS.2249 and bin29_SPAdes_re-assembly_contigs.fa_assembly.RAST.CDS.2004_mRNA and bin29_SPAdes_re-assembly_contigs.fa_assembly.RAST.CDS.2249_mRNA and bin29_SPAdes_re-assembly_contigs.fa_assembly.RAST.CDS.2004.
Subsystem: Butanoate metabolism

- NAD + CoA + ACTN <-> NADH + Acetyl-CoA + H+ + Acetaldehyde in the cytosol. acetyl-CoA:acetoin O-acetyltransferase (EC 2.3.1.190), encoded by bin29_SPAdes_re-assembly_contigs.fa_assembly.RAST.CDS.626 and bin29_SPAdes_re-assembly_contigs.fa_assembly.RAST.CDS.625_mRNA and bin29_SPAdes_re-assembly_contigs.fa_assembly.RAST.CDS.626_mRNA and bin29_SPAdes_re-assembly_contigs.fa_assembly.RAST.CDS.625.
Subsystem: acetoin degradation

- H2O + N-Formylkynurenine <-> Formate + H+ + L-Kynurenine in the cytosol. N-Formyl-L-kynurenine amidohydrolase (EC 3.5.1.9), encoded by bin29_SPAdes_re-assembly_contigs.fa_assembly.RAST.CDS.65 and bin29_SPAdes_re-assembly_contigs.fa_assembly.RAST.CDS.65_mRNA.
- 2-Amino-3-carboxymuconate semialdehyde -> H2O + Quinolinate in the cytosol. rxn02989, no gene assigned.
Subsystem: Tryptophan metabolism

- NADP + H2 -> NADPH + H+ in the cytosol. hydrogen:NADP+ oxidoreductase (EC 1.12.1.3), encoded by bin29_SPAdes_re-assembly_contigs.fa_assembly.RAST.CDS.1181_mRNA and bin29_SPAdes_re-assembly_contigs.fa_assembly.RAST.CDS.1181 and bin29_SPAdes_re-assembly_contigs.fa_assembly.RAST.CDS.1695 and bin29_SPAdes_re-assembly_contigs.fa_assembly.RAST.CDS.1695_mRNA.
Subsystem: hydrogen oxidation III (anaerobic, NADP)

- Succinate + Ubiquinone-8 -> Fumarate + Ubiquinol-8 in the cytosol. fumarate reductase complex (i.e. FRD, involved in anaerobic respiration, repressed in aerobic respiration) (EC 1.3.5.1, 1.3.99.1), encoded by bin29_SPAdes_re-assembly_contigs.fa_assembly.RAST.CDS.26 and bin29_SPAdes_re-assembly_contigs.fa_assembly.RAST.CDS.988_mRNA and bin29_SPAdes_re-assembly_contigs.fa_assembly.RAST.CDS.1384_mRNA and bin29_SPAdes_re-assembly_contigs.fa_assembly.RAST.CDS.1384 and bin29_SPAdes_re-assembly_contigs.fa_assembly.RAST.CDS.855_mRNA and bin29_SPAdes_re-assembly_contigs.fa_assembly.RAST.CDS.1307_mRNA and bin29_SPAdes_re-assembly_contigs.fa_assembly.RAST.CDS.988 and bin29_SPAdes_re-assembly_contigs.fa_assembly.RAST.CDS.26_mRNA and bin29_SPAdes_re-assembly_contigs.fa_assembly.RAST.CDS.855 and bin29_SPAdes_re-assembly_contigs.fa_assembly.RAST.CDS.1307.
Subsystem: aerobic respiration I (cytochrome c)

- ATP + Glycerol -> ADP + H+ + Glycerol-3-phosphate in the cytosol. ATP:glycerol 3-phosphotransferase (EC 2.7.1.30), encoded by bin29_SPAdes_re-assembly_contigs.fa_assembly.RAST.CDS.425 and bin29_SPAdes_re-assembly_contigs.fa_assembly.RAST.CDS.425_mRNA.
- NAD + Glycerol <-> NADH + H+ + D-Glyceraldehyde in the cytosol. Glycerol:NAD+ oxidoreductase (EC 1.1.1.1, 1.1.1.-, 1.1.1.72, 1.1.1.21), encoded by bin29_SPAdes_re-assembly_contigs.fa_assembly.RAST.CDS.174_mRNA and bin29_SPAdes_re-assembly_contigs.fa_assembly.RAST.CDS.71 and bin29_SPAdes_re-assembly_contigs.fa_assembly.RAST.CDS.174.
Subsystem: Glycerolipid metabolism

- ATP + CoA + ocdca -> PPi + AMP + H+ + strcoa in the cytosol. acyl-coenzyme A ligase (EC 6.2.1.3), encoded by bin29_SPAdes_re-assembly_contigs.fa_assembly.RAST.CDS.2249 and bin29_SPAdes_re-assembly_contigs.fa_assembly.RAST.CDS.2004_mRNA and bin29_SPAdes_re-assembly_contigs.fa_assembly.RAST.CDS.2249_mRNA and bin29_SPAdes_re-assembly_contigs.fa_assembly.RAST.CDS.2004.
- ATP + CoA + Myristic acid -> PPi + AMP + H+ + Myristoyl-CoA in the cytosol. acyl-coenzyme A ligase (EC 6.2.1.3), encoded by bin29_SPAdes_re-assembly_contigs.fa_assembly.RAST.CDS.2249 and bin29_SPAdes_re-assembly_contigs.fa_assembly.RAST.CDS.2004_mRNA and bin29_SPAdes_re-assembly_contigs.fa_assembly.RAST.CDS.2249_mRNA and bin29_SPAdes_re-assembly_contigs.fa_assembly.RAST.CDS.2004.
Subsystem: long-chain fatty acid activation

- NAD + Dihydrolipoamide <-> NADH + H+ + Lipoamide in the cytosol. Dihydrolipoamide:NAD+ oxidoreductase (EC 1.8.1.4), encoded by bin29_SPAdes_re-assembly_contigs.fa_assembly.RAST.CDS.840_mRNA and bin29_SPAdes_re-assembly_contigs.fa_assembly.RAST.CDS.837_mRNA and bin29_SPAdes_re-assembly_contigs.fa_assembly.RAST.CDS.840 and bin29_SPAdes_re-assembly_contigs.fa_assembly.RAST.CDS.837.
Subsystem: TCA cycle

- FAD + Succinate + H+ -> Fumarate + FADH2 in the cytosol. Succinate:(acceptor) oxidoreductase (EC 1.3.99.1), encoded by bin29_SPAdes_re-assembly_contigs.fa_assembly.RAST.CDS.26 and bin29_SPAdes_re-assembly_contigs.fa_assembly.RAST.CDS.988_mRNA and bin29_SPAdes_re-assembly_contigs.fa_assembly.RAST.CDS.1384_mRNA and bin29_SPAdes_re-assembly_contigs.fa_assembly.RAST.CDS.1384 and bin29_SPAdes_re-assembly_contigs.fa_assembly.RAST.CDS.855_mRNA and bin29_SPAdes_re-assembly_contigs.fa_assembly.RAST.CDS.1307_mRNA and bin29_SPAdes_re-assembly_contigs.fa_assembly.RAST.CDS.988 and bin29_SPAdes_re-assembly_contigs.fa_assembly.RAST.CDS.26_mRNA and bin29_SPAdes_re-assembly_contigs.fa_assembly.RAST.CDS.855 and bin29_SPAdes_re-assembly_contigs.fa_assembly.RAST.CDS.1307.
Subsystem: Carbon fixation pathways in prokaryotes

- AMP + Triphosphate <-> ADP + PPi in the cytosol. adenylate kinase (Inorganic triphosphate), encoded by bin29_SPAdes_re-assembly_contigs.fa_assembly.RAST.CDS.134_mRNA and bin29_SPAdes_re-assembly_contigs.fa_assembly.RAST.CDS.134.
Subsystem: Nucleotide Metabolism

- H2O + 4-Nitrophenyl phosphate -> Phosphate + PNP in the cytosol. 4-Nitrophenyl phosphate phosphohydrolase (EC 3.1.3.41, 3.1.3.1, 3.1.3.2), encoded by bin29_SPAdes_re-assembly_contigs.fa_assembly.RAST.CDS.2095 and bin29_SPAdes_re-assembly_contigs.fa_assembly.RAST.CDS.2095_mRNA and bin29_SPAdes_re-assembly_contigs.fa_assembly.RAST.CDS.1173_mRNA and bin29_SPAdes_re-assembly_contigs.fa_assembly.RAST.CDS.1173.
Subsystem: Aminobenzoate degradation

- ATP + Decanoate + ACP -> PPi + AMP + H+ + Decanoyl-ACP in the cytosol. acyl-[acyl-carrier-protein] synthetase  (n-C10:0) (EC 6.2.1.20), encoded by bin29_SPAdes_re-assembly_contigs.fa_assembly.RAST.CDS.1924_mRNA and bin29_SPAdes_re-assembly_contigs.fa_assembly.RAST.CDS.1924.
Subsystem: 9-decynoate biosynthesis

- H2O2 + trdrd -> 2 H2O + trdox in the cytosol. hydrogen peroxide reductase (thioredoxin) (EC 1.11.1.-), encoded by bin29_SPAdes_re-assembly_contigs.fa_assembly.RAST.CDS.962_mRNA and bin29_SPAdes_re-assembly_contigs.fa_assembly.RAST.CDS.962.
Subsystem: Cofactor and Prosthetic Group Metabolism

- ATP + Sedoheptulose7-phosphate -> ADP + H+ + Sedoheptulose 1,7-bisphosphate in the cytosol. ATP:Sedoheptulose 7-phosphate 1-phosphotransferase (EC 2.7.1.11), encoded by bin29_SPAdes_re-assembly_contigs.fa_assembly.RAST.CDS.1477 and bin29_SPAdes_re-assembly_contigs.fa_assembly.RAST.CDS.1888 and bin29_SPAdes_re-assembly_contigs.fa_assembly.RAST.CDS.1487 and bin29_SPAdes_re-assembly_contigs.fa_assembly.RAST.CDS.1477_mRNA and bin29_SPAdes_re-assembly_contigs.fa_assembly.RAST.CDS.1487_mRNA and bin29_SPAdes_re-assembly_contigs.fa_assembly.RAST.CDS.1888_mRNA.
Subsystem: sedoheptulose bisphosphate bypass

- ATP + CoA + octadecenoate -> PPi + AMP + Octadecenoyl-CoA in the cytosol. fatty-acid--CoA ligase (octadecenoate), encoded by bin29_SPAdes_re-assembly_contigs.fa_assembly.RAST.CDS.2249 and bin29_SPAdes_re-assembly_contigs.fa_assembly.RAST.CDS.2004_mRNA and bin29_SPAdes_re-assembly_contigs.fa_assembly.RAST.CDS.2249_mRNA and bin29_SPAdes_re-assembly_contigs.fa_assembly.RAST.CDS.2004.
Subsystem: Fatty acid activation

- H2O + TTP -> PPi + 2 H+ + dTMP in the cytosol. Nucleoside triphosphate pyrophosphorylase (dttp) (EC 3.6.1.-), encoded by bin29_SPAdes_re-assembly_contigs.fa_assembly.RAST.CDS.144 and bin29_SPAdes_re-assembly_contigs.fa_assembly.RAST.CDS.144_mRNA.
- H2O + ATP + H+ -> NH3 + ITP in the cytosol. ATP aminohydrolase (EC 3.5.4.18), no gene assigned.
Subsystem: Nucleotide Salvage Pathway

- ATP + C-terminal Gly-Gly residue -> PPi + Adenylated-ThiS-Proteins in the cytosol. ATP:[ThiS] adenylyltransferase (EC 2.7.7.73), encoded by bin29_SPAdes_re-assembly_contigs.fa_assembly.RAST.CDS.1806 and bin29_SPAdes_re-assembly_contigs.fa_assembly.RAST.CDS.1806_mRNA.
Subsystem: thiazole biosynthesis II (aerobic bacteria)

- NADH + CO2 + Acetyl-CoA -> NAD + CoA + Pyruvate in the cytosol. pyruvate:NAD+ 2-oxidoreductase (CoA-acetylating) (EC 1.2.4.1, 1.2.1.-, 1.8.1.4, 2.3.1.12), encoded by bin29_SPAdes_re-assembly_contigs.fa_assembly.RAST.CDS.837 and bin29_SPAdes_re-assembly_contigs.fa_assembly.RAST.CDS.1431 and bin29_SPAdes_re-assembly_contigs.fa_assembly.RAST.CDS.837_mRNA and bin29_SPAdes_re-assembly_contigs.fa_assembly.RAST.CDS.2248_mRNA and bin29_SPAdes_re-assembly_contigs.fa_assembly.RAST.CDS.1431_mRNA and bin29_SPAdes_re-assembly_contigs.fa_assembly.RAST.CDS.840_mRNA and bin29_SPAdes_re-assembly_contigs.fa_assembly.RAST.CDS.2248 and bin29_SPAdes_re-assembly_contigs.fa_assembly.RAST.CDS.840.
Subsystem: pyruvate fermentation to acetate and lactate I

- H2O + H+ + 5-Methylthioadenosine <-> NH3 + 5'-Deoxy-5'-methylthioinosine in the cytosol. S-methyl-5'-thioadenosine amidohydrolase (EC 3.5.4.31), encoded by bin29_SPAdes_re-assembly_contigs.fa_assembly.RAST.CDS.1525 or bin29_SPAdes_re-assembly_contigs.fa_assembly.RAST.CDS.1525.
Subsystem: S-methyl-5'-thioadenosine degradation III

- H2O [cytosol] + ATP [cytosol] + tungstate [extracellular space] -> ADP [cytosol] + Phosphate [cytosol] + H+ [cytosol] + tungstate [cytosol]. tungstate transport via ABC system (periplasm) (EC 7.3.2.g), encoded by bin29_SPAdes_re-assembly_contigs.fa_assembly.RAST.CDS.2291 and bin29_SPAdes_re-assembly_contigs.fa_assembly.RAST.CDS.2291_mRNA.
Subsystem: bis(tungstenpterin) cofactor biosynthesis

- ADP [cytosol] + Phosphate [cytosol] + 4 H+ [extracellular space] <-> H2O [cytosol] + ATP [cytosol] + 3 H+ [cytosol]. F(1)-ATPase (EC 3.6.3.14, 7.1.2.2), encoded by bin29_SPAdes_re-assembly_contigs.fa_assembly.RAST.CDS.2166 and bin29_SPAdes_re-assembly_contigs.fa_assembly.RAST.CDS.2311 and bin29_SPAdes_re-assembly_contigs.fa_assembly.RAST.CDS.1528_mRNA and bin29_SPAdes_re-assembly_contigs.fa_assembly.RAST.CDS.2166_mRNA and bin29_SPAdes_re-assembly_contigs.fa_assembly.RAST.CDS.2312_mRNA and bin29_SPAdes_re-assembly_contigs.fa_assembly.RAST.CDS.1528 and bin29_SPAdes_re-assembly_contigs.fa_assembly.RAST.CDS.2311_mRNA and bin29_SPAdes_re-assembly_contigs.fa_assembly.RAST.CDS.2165 and bin29_SPAdes_re-assembly_contigs.fa_assembly.RAST.CDS.2141 and bin29_SPAdes_re-assembly_contigs.fa_assembly.RAST.CDS.2165_mRNA and bin29_SPAdes_re-assembly_contigs.fa_assembly.RAST.CDS.2312 and bin29_SPAdes_re-assembly_contigs.fa_assembly.RAST.CDS.2141_mRNA.
Subsystem: ATP biosynthesis

- ATP + Molybdopterin <-> PPi + 5'-O-{[({[(5aR,8R,9aR)-2-amino-4-oxo-6-sulfanyl-7-sulfido-3,5,5a,8,9a,10-hexahydro-4H-pyrano[3,2-g]pteridin-8-yl]methoxy}phosphinato)oxy]phosphinato}adenosine in the cytosol. ATP:molybdopterin adenylyltransferase (EC 2.7.7.75), encoded by bin29_SPAdes_re-assembly_contigs.fa_assembly.RAST.CDS.44 and bin29_SPAdes_re-assembly_contigs.fa_assembly.RAST.CDS.2142_mRNA and bin29_SPAdes_re-assembly_contigs.fa_assembly.RAST.CDS.44_mRNA and bin29_SPAdes_re-assembly_contigs.fa_assembly.RAST.CDS.2142.
- H+ + Molybdate + 5'-O-{[({[(5aR,8R,9aR)-2-amino-4-oxo-6-sulfanyl-7-sulfido-3,5,5a,8,9a,10-hexahydro-4H-pyrano[3,2-g]pteridin-8-yl]methoxy}phosphinato)oxy]phosphinato}adenosine -> H2O + AMP + Mo-molybdopterin in the cytosol. adenylyl-molybdopterin:molybdate molybdate transferase (AMP-forming) (EC 2.10.1.1), encoded by bin29_SPAdes_re-assembly_contigs.fa_assembly.RAST.CDS.43 and bin29_SPAdes_re-assembly_contigs.fa_assembly.RAST.CDS.42_mRNA and bin29_SPAdes_re-assembly_contigs.fa_assembly.RAST.CDS.42.
Subsystem: molybdenum cofactor biosynthesis

- NADP + Red-Thioredoxin <-> NADPH + H+ + Ox-Thioredoxin in the cytosol. NADPH-thioredoxin reductase (EC 1.8.1.9), encoded by bin29_SPAdes_re-assembly_contigs.fa_assembly.RAST.CDS.447_mRNA and bin29_SPAdes_re-assembly_contigs.fa_assembly.RAST.CDS.447 and bin29_SPAdes_re-assembly_contigs.fa_assembly.RAST.CDS.1135_mRNA and bin29_SPAdes_re-assembly_contigs.fa_assembly.RAST.CDS.1135.
Subsystem: thioredoxin pathway

- L-Cysteine + Sulfur-Carrier-Proteins-ThiI -> L-Alanine + C15812 in the cytosol. cysteine:[ThiI sulfur-carrier protein]-L-cysteine sulfurtransferase desulfurase, encoded by bin29_SPAdes_re-assembly_contigs.fa_assembly.RAST.CDS.324.
Subsystem: thiazole component of thiamine diphosphate biosynthesis I

- H2O [extracellular space] <-> H2O [cytosol]. H2Ot5, no gene assigned.
- 2-Oxoglutarate [extracellular space] + H+ [extracellular space] -> 2-Oxoglutarate [cytosol] + H+ [cytosol]. Transport of a-ketoglutarate, extracellular (EC 2.A.1.6.-), no gene assigned.
Subsystem: Transport, Nuclear

- H+ + L-2-Amino-acetoacetate -> CO2 + Aminoacetone in the cytosol. L-2-amino-3-oxobutanoate decarboxylation (spontaneous), no gene assigned.
Subsystem: aminopropanol phosphate biosynthesis II

- H2O2 + 2-Oxo-6-aminocaproate -> H2O + CO2 + 5-Aminopentanoate in the cytosol. RXN-8243, no gene assigned.
Subsystem: L-lysine degradation VII

- D-Ribulose5-phosphate -> D-Arabinose5-phosphate in the cytosol. D-arabinose-5-phosphate aldose-ketose-isomerase (EC 5.3.1.13), no gene assigned.
Subsystem: superpathway of (Kdo)2-lipid A biosynthesis

- NADPH + NH3 + 2 H+ + tetrahydrodipicolinate -> NADP + meso-2,6-Diaminopimelate in the cytosol. diaminopimelate dehydrogenase, no gene assigned.
Subsystem: Threonine and Lysine Metabolism

- Juvenile hormone III acid + S-Adenosyl-L-methionine -> Juvenile hormone III + S-Adenosyl-homocysteine in the cytosol. rxn11537 (EC 2.1.1.-), no gene assigned.
- H2O + Juvenile hormone III -> H+ + Methanol + Juvenile hormone III acid in the cytosol. juvenile hormone III acylhydrolase (EC 3.1.1.59), no gene assigned.
Subsystem: Insect hormone biosynthesis

- NAD + 2-Isopropylmalate -> NADH + CO2 + 4MOP in the cytosol. 3-isopropylmalate dehydrogenase, no gene assigned.
Subsystem: Valine, leucine, and isoleucine metabolism

- all-trans-Hexaprenyl diphosphate + Isopentenyldiphosphate -> PPi + H+ + all-trans-Heptaprenyl diphosphate in the cytosol. trans-hexaprenyltranstransferase (EC 2.5.1.-, 2.5.1.30), no gene assigned.
Subsystem: Teichoic acid biosynthesis

- Hexadecenoyl-CoA -> (2E)-Hexadecenoyl-CoA + H+ in the cytosol. hexadecenoyl-coa cis-trans isomerization (EC 5.3.3.8), no gene assigned.
Subsystem: Fatty acid oxidation

- H2O + Acetyl-CoA + Acetoacetyl-CoA -> HMG-CoA + CoA + H+ in the cytosol. acetyl-CoA:acetoacetyl-CoA C-acetyltransferase (thioester-hydrolysing, carboxymethyl-forming) (EC 4.1.3.5, 2.3.3.10), no gene assigned.
Subsystem: Synthesis and degradation of ketone bodies

- Chorismate -> Prephenate in the cytosol. Chorismate pyruvatemutase (EC 5.4.99.5), no gene assigned.
- H+ + Prephenate -> H2O + CO2 + Phenylpyruvate in the cytosol. prephenate hydro-lyase (decarboxylating; phenylpyruvate-forming) (EC 4.2.1.51, 4.2.1.91), no gene assigned.
Subsystem: Phenylalanine, tyrosine and tryptophan biosynthesis

- 7 NADH + PPi + AMP + 8 Acetyl-CoA + 2 H+ + 6 FADH2 -> 7 H2O + ATP + 7 NAD + 8 CoA + 6 FAD + hexadecenoate in the cytosol. Fatty acid oxidation (n-C16:1), no gene assigned.
Subsystem: Fatty Acid Metabolism

- NADH + CO2 + 2-Methylbutyryl-CoA -> NAD + CoA + 3MOP in the cytosol. (S)-3-methyl-2-oxopentanoate:NAD+ 2-oxidoreductase (CoA-methylbutanoylating) (EC 1.2.1.-, 1.2.1.25), no gene assigned.
Subsystem: L-isoleucine degradation I

- ATP + Thiamin -> AMP + TPP + H+ in the cytosol. ATP:thiamine diphosphotransferase (EC 2.7.6.2), no gene assigned.
Subsystem: Thiamine metabolism

- NADH + CO2 + Isobutyryl-CoA -> NAD + CoA + 3-Methyl-2-oxobutanoate in the cytosol. 3-methyl-2-oxobutanoate:NAD+ oxidoreductase (CoA-mehtylpropanoylating) (EC 1.2.1.25), no gene assigned.
Subsystem: L-valine degradation I